One subsystem of Model Exported from COBRA Toolbox (hongzhonglu/yeast_GEM_multi_omics_analysis), a genome-scale metabolic model of Saccharomyces cerevisiae S288C: 208 reactions and 88 genes.

1. ATPase, cytosolic
   ATP + H2O -> ADP + H+ + phosphate  (cytoplasm)
   Genes: (PMP1 [YCR024C-A] and PMP2 [YEL017C-A] and PMA1 [YGL008C]) or (PMP1 [YCR024C-A] and PMP2 [YEL017C-A] and PMA2 [YPL036W]) or YND1 [YER005W]

2. (R,R)-butanediol transport
   (R,R)-2,3-butanediol (s_0035) <-> (R,R)-2,3-butanediol (s_0036)  (cytoplasm)

3. 2-methylbutyl transport
   2-methylbutyl acetate (s_0172) -> 2-methylbutyl acetate (s_0173)  (cytoplasm)

4. 5-formyltetrahydrofolic acid transport
   5-formyltetrahydrofolic acid (s_0320) <-> 5-formyltetrahydrofolic acid (s_0319)  (cytoplasm)

5. acetate transport
   acetate (s_0362) <-> acetate (s_0364)  (cytoplasm)
   Genes: ADY2 [YCR010C]

6. acetic ester transport
   ethyl acetate (s_0685) -> ethyl acetate (s_0686)  (cytoplasm)

7. adenine transport
   adenine (s_0384) + H+ (s_0796) -> adenine (s_0383) + H+ (s_0794)  (cytoplasm)
   Genes: FCY2 [YER056C] or FCY21 [YER060W] or FCY22 [YER060W-A]

8. ammonia transport
   ammonium (s_0420) <-> ammonium (s_0419)  (cytoplasm)
   Genes: ATO3 [YDR384C] or MEP1 [YGR121C] or MEP2 [YNL142W] or MEP3 [YPR138C]

9. cytosine transport
   cytosine (s_0546) + H+ (s_0796) -> cytosine (s_0545) + H+ (s_0794)  (cytoplasm)
   Genes: FCY2 [YER056C] or FCY21 [YER060W] or FCY22 [YER060W-A] or TPN1 [YGL186C]

10. D-fructose transport
   D-fructose (s_0554) -> D-fructose (s_0553)  (cytoplasm)
   Genes: HXT15 [YDL245C] or HXT7 [YDR342C] or HXT6 [YDR343C] or HXT3 [YDR345C] or HXT13 [YEL069C] or HXT10 [YFL011W] or HXT4 [YHR092C] or HXT1 [YHR094C] or HXT5 [YHR096C] or HXT8 [YJL214W] or HXT9 [YJL219W] or HXT16 [YJR158W] or HXT2 [YMR011W] or HXT17 [YNR072W] or HXT11 [YOL156W]
   Note: equation curated (Issue #332)

11. D-galactose transport
   D-galactose (s_0559) + H+ (s_0796) -> D-galactose (s_0558) + H+ (s_0794)  (cytoplasm)
   Genes: HXT10 [YFL011W] or HXT9 [YJL219W] or GAL2 [YLR081W] or HXT14 [YNL318C] or HXT11 [YOL156W]

12. D-mannose transport
   D-mannose (s_0572) + H+ (s_0796) -> D-mannose (s_0571) + H+ (s_0794)  (cytoplasm)
   Genes: HXT15 [YDL245C] or HXT7 [YDR342C] or HXT1 [YHR094C] or HXT6 [YDR343C] or HXT3 [YDR345C] or HXT13 [YEL069C] or HXT10 [YFL011W] or HXT5 [YHR096C] or HXT8 [YJL214W] or HXT9 [YJL219W] or HXT16 [YJR158W] or HXT17 [YNR072W] or HXT11 [YOL156W]

13. folic acid transport
   folate (s_0720) <-> folate (s_0719)  (cytoplasm)

14. glucose transport
   D-glucose (s_0565) -> D-glucose (s_0563)  (cytoplasm)
   Genes: HXT15 [YDL245C] or MPH2 [YDL247W] or HXT7 [YDR342C] or HXT6 [YDR343C] or HXT3 [YDR345C] or STL1 [YDR536W] or HXT13 [YEL069C] or HXT10 [YFL011W] or HXT4 [YHR092C] or HXT1 [YHR094C] or HXT5 [YHR096C] or HXT8 [YJL214W] or HXT9 [YJL219W] or HXT16 [YJR158W] or MPH3 [YJR160C] or GAL2 [YLR081W] or HXT2 [YMR011W] or HXT17 [YNR072W] or HXT11 [YOL156W] or CIN10 [YDR387C]

15. glutathione transport
   glutathione (s_0751) -> glutathione (s_0750)  (cytoplasm)
   Genes: OPT1 [YJL212C]

16. glycerol transport via channel
   glycerol (s_0765) -> glycerol (s_0766)  (cytoplasm)
   Genes: AQY3 [YFL054C] or FPS1 [YLL043W]

17. glycine transport
   H+ (s_0796) + L-glycine (s_1004) <-> H+ (s_0794) + L-glycine (s_1003)  (cytoplasm)
   Genes: AGP1 [YCL025C] or GAP1 [YKR039W] or TAT2 [YOL020W] or PUT4 [YOR348C] or DIP5 [YPL265W]

18. guanine transport
   guanine (s_0788) + H+ (s_0796) <-> guanine (s_0787) + H+ (s_0794)  (cytoplasm)
   Genes: FCY2 [YER056C] or FCY21 [YER060W] or FCY22 [YER060W-A]

19. inositol transport
   H+ (s_0796) + myo-inositol (s_1154) -> H+ (s_0794) + myo-inositol (s_1153)  (cytoplasm)
   Genes: ITR1 [YDR497C] or ITR2 [YOL103W]

20. iron (II) transport
   iron(2+) (s_0925) -> iron(2+) (s_0924)  (cytoplasm)
   Genes: FET4 [YMR319C] or FET3 [YMR058W]

21. isoamyl acetate transport
   isoamyl acetate (s_0927) -> isoamyl acetate (s_0928)  (cytoplasm)

22. isobutyl acetate transport
   isobutyl acetate (s_0935) -> isobutyl acetate (s_0936)  (cytoplasm)

23. L-asparagine transport
   H+ (s_0796) + L-asparagine (s_0970) <-> H+ (s_0794) + L-asparagine (s_0969)  (cytoplasm)
   Genes: AGP1 [YCL025C] or GNP1 [YDR508C] or GAP1 [YKR039W] or DIP5 [YPL265W]

24. L-cystine transport
   H+ (s_0796) + L-cysteine (s_0982) <-> H+ (s_0794) + L-cysteine (s_0981)  (cytoplasm)
   Genes: BAP2 [YBR068C] or TAT1 [YBR069C] or AGP1 [YCL025C] or BAP3 [YDR046C] or GNP1 [YDR508C] or GAP1 [YKR039W] or TAT2 [YOL020W]

25. L-glutamine transport
   H+ (s_0796) + L-glutamine (s_1000) <-> H+ (s_0794) + L-glutamine (s_0999)  (cytoplasm)
   Genes: AGP1 [YCL025C] or GNP1 [YDR508C] or GAP1 [YKR039W] or DIP5 [YPL265W]

26. L-histidine transport
   H+ (s_0796) + L-histidine (s_1007) <-> H+ (s_0794) + L-histidine (s_1006)  (cytoplasm)
   Genes: TAT1 [YBR069C] or HIP1 [YGR191W] or GAP1 [YKR039W]

27. L-isoleucine transport
   H+ (s_0796) + L-isoleucine (s_1017) <-> H+ (s_0794) + L-isoleucine (s_1016)  (cytoplasm)
   Genes: BAP2 [YBR068C] or TAT1 [YBR069C] or AGP1 [YCL025C] or BAP3 [YDR046C] or GAP1 [YKR039W]

28. L-leucine transport
   H+ (s_0796) + L-leucine (s_1022) <-> H+ (s_0794) + L-leucine (s_1021)  (cytoplasm)
   Genes: BAP2 [YBR068C] or TAT1 [YBR069C] or AGP1 [YCL025C] or BAP3 [YDR046C] or GNP1 [YDR508C] or GAP1 [YKR039W]

29. L-lysine transport
   H+ (s_0796) + L-lysine (s_1026) <-> H+ (s_0794) + L-lysine (s_1025)  (cytoplasm)
   Genes: GAP1 [YKR039W] or LYP1 [YNL268W]

30. L-methionine transport
   H+ (s_0796) + L-methionine (s_1030) <-> H+ (s_0794) + L-methionine (s_1029)  (cytoplasm)
   Genes: BAP2 [YBR068C] or AGP1 [YCL025C] or BAP3 [YDR046C] or GNP1 [YDR508C] or MUP1 [YGR055W] or MUP3 [YHL036W] or GAP1 [YKR039W]

31. L-phenylalanine transport
   H+ (s_0796) + L-phenylalanine (s_1033) <-> H+ (s_0794) + L-phenylalanine (s_1032)  (cytoplasm)
   Genes: BAP2 [YBR068C] or AGP1 [YCL025C] or BAP3 [YDR046C] or GAP1 [YKR039W] or TAT2 [YOL020W]

32. L-serine transport
   H+ (s_0796) + L-serine (s_1041) <-> H+ (s_0794) + L-serine (s_1039)  (cytoplasm)
   Genes: AGP1 [YCL025C] or GNP1 [YDR508C] or AGP3 [YFL055W] or GAP1 [YKR039W] or DIP5 [YPL265W] or TMS1 [YDR105C]

33. L-threonine transport
   H+ (s_0796) + L-threonine (s_1046) <-> H+ (s_0794) + L-threonine (s_1045)  (cytoplasm)
   Genes: AGP1 [YCL025C] or GNP1 [YDR508C] or GAP1 [YKR039W]

34. L-tryptophan transport
   H+ (s_0796) + L-tryptophan (s_1049) <-> H+ (s_0794) + L-tryptophan (s_1048)  (cytoplasm)
   Genes: BAP2 [YBR068C] or TAT1 [YBR069C] or BAP3 [YDR046C] or GAP1 [YKR039W] or TAT2 [YOL020W]

35. L-tyrosine transport
   H+ (s_0796) + L-tyrosine (s_1052) <-> H+ (s_0794) + L-tyrosine (s_1051)  (cytoplasm)
   Genes: BAP2 [YBR068C] or TAT1 [YBR069C] or AGP1 [YCL025C] or BAP3 [YDR046C] or GAP1 [YKR039W] or TAT2 [YOL020W]

36. L-valine transport
   H+ (s_0796) + L-valine (s_1057) <-> H+ (s_0794) + L-valine (s_1056)  (cytoplasm)
   Genes: BAP2 [YBR068C] or TAT1 [YBR069C] or AGP1 [YCL025C] or BAP3 [YDR046C] or GAP1 [YKR039W]

37. phenethyl acetate transport
   phenethyl acetate (s_1316) -> phenethyl acetate (s_1317)  (cytoplasm)

38. phosphate transport
   H+ (s_0796) + phosphate (s_1324) <-> H+ (s_0794) + phosphate (s_1322)  (cytoplasm)
   Genes: PHO89 [YBR296C] or PHO87 [YCR037C] or PHO90 [YJL198W] or PHO84 [YML123C] or PHO91 [YNR013C]

39. potassium transport
   H+ (s_0796) + potassium (s_1374) <-> H+ (s_0794) + potassium (s_1373)  (cytoplasm)
   Genes: NHX1 [YDR456W] or TRK1 [YJL129C]

40. putrescine transport
   H+ (s_0794) + putrescine (s_1390) <-> H+ (s_0796) + putrescine (s_1389)  (cytoplasm)
   Genes: TPO1 [YLL028W] or TPO4 [YOR273C]

41. pyridoxine symport
   H+ (s_0796) + pyridoxine (s_1397) <-> H+ (s_0794) + pyridoxine (s_1396)  (cytoplasm)
   Genes: TPN1 [YGL186C]

42. S-adenosyl-L-methionine transport
   H+ (s_0796) + S-adenosyl-L-methionine (s_1418) -> H+ (s_0794) + S-adenosyl-L-methionine (s_1416)  (cytoplasm)
   Genes: SAM3 [YPL274W]

43. sodium proton antiporter
   H+ (s_0796) + sodium (s_1437) <-> H+ (s_0794) + sodium (s_1438)  (cytoplasm)
   Genes: NHX1 [YDR456W] or NHA1 [YLR138W]

44. spermidine transport
   H+ (s_0794) + spermidine (s_1440) <-> H+ (s_0796) + spermidine (s_1439)  (cytoplasm)
   Genes: AGP2 [YBR132C] or DUR3 [YHL016C] or GAP1 [YKR039W] or TPO1 [YLL028W] or TPO4 [YOR273C] or SAM3 [YPL274W]

45. spermine transport
   H+ (s_0794) + spermine (s_1443) <-> H+ (s_0796) + spermine (s_1442)  (cytoplasm)
   Genes: TPO2 [YGR138C] or TPO1 [YLL028W] or TPO4 [YOR273C] or TPO3 [YPR156C]

46. sulfate uniport
   sulphate (s_1468) -> sulphate (s_1467)  (cytoplasm)
   Genes: SUL1 [YBR294W] or SUL2 [YLR092W]

47. taurine transport
   taurine (s_1471) <-> taurine (s_1472)  (cytoplasm)

48. water diffusion
   H2O (s_0805) <-> H2O (s_0803)  (cytoplasm)
   Genes: AQY2 [YLL052C] or AQY1 [YPR192W]

49. 2-isopropylmalate transport
   2-isopropylmalate (s_0162) <-> 2-isopropylmalate (s_0163)  (cytoplasm)

50. 2-methyl-1-butanol transport
   2-methylbutanol (s_0169) <-> 2-methylbutanol (s_0170)  (cytoplasm)

51. 2-methylbutanal transport
   2-methylbutanal (s_0166) <-> 2-methylbutanal (s_0167)  (cytoplasm)

52. 2-methylpropanal transport
   isobutyraldehyde (s_0937) <-> isobutyraldehyde (s_0938)  (cytoplasm)

53. 2-phenylethanol transport
   2-phenylethanol (s_0186) <-> 2-phenylethanol (s_0185)  (cytoplasm)

54. 3-methyl-oxopentanoate trasport
   (S)-3-methyl-2-oxopentanoate (s_0058) <-> (S)-3-methyl-2-oxopentanoate (s_0056)  (cytoplasm)

55. 3-methylbutanal transport
   3-methylbutanal (s_0234) <-> 3-methylbutanal (s_0235)  (cytoplasm)
   Note: MetaNetX ID curated (PR #220)

56. 4-aminobenzoate transport
   4-aminobenzoate (s_0271) <-> 4-aminobenzoate (s_0272)  (cytoplasm)

57. 7,8-diaminononanoate transport
   7,8-diaminononanoate (s_0342) <-> 7,8-diaminononanoate (s_0341)  (cytoplasm)

58. acetaldehyde transport
   acetaldehyde (s_0360) <-> acetaldehyde (s_0359)  (cytoplasm)

59. citrate transport
   citrate (s_0523) <-> citrate (s_0522)  (cytoplasm)

60. CO2 transport
   CO2 (s_0456) <-> CO2 (s_0458)  (cytoplasm)

61. D-arabinose transport
   D-arabinose (s_0549) <-> D-arabinose (s_0548)  (cytoplasm)
   Genes: HXT7 [YDR342C] or HXT4 [YHR092C]

62. D-glucosamine 6-phosphate uniport
   alpha-D-glucosamine 6-phosphate (s_0413) <-> alpha-D-glucosamine 6-phosphate (s_0412)  (cytoplasm)

63. D-xylose transport
   D-xylose (s_0579) <-> D-xylose (s_0578)  (cytoplasm)
   Genes: HXT4 [YHR092C]

64. deoxyadenosine transport
   2'-deoxyadenosine (s_0133) -> 2'-deoxyadenosine (s_0132)  (cytoplasm)

65. deoxycytidine transport
   deoxycytidine (s_0611) -> deoxycytidine (s_0610)  (cytoplasm)

66. deoxyguanosine transport
   2'-deoxyguanosine (s_0135) -> 2'-deoxyguanosine (s_0134)  (cytoplasm)

67. deoxyinosine transport
   2'-deoxyinosine (s_0137) -> 2'-deoxyinosine (s_0136)  (cytoplasm)

68. dTTP uniport
   dTTP (s_0651) <-> dTTP (s_0650)  (cytoplasm)

69. ethanol transport
   ethanol (s_0680) <-> ethanol (s_0681)  (cytoplasm)

70. myristate (n-C14:0) transport
   myristate (s_1163) <-> myristate (s_1161)  (cytoplasm)

71. formate transport
   fumarate (s_0726) <-> fumarate (s_0725)  (cytoplasm)

72. glycoaldehyde transport
   glycolaldehyde (s_0776) <-> glycolaldehyde (s_0775)  (cytoplasm)

73. guanosine transport
   guanosine (s_0791) -> guanosine (s_0790)  (cytoplasm)

74. H+ diffusion
   H+ (s_0796) -> H+ (s_0794)  (cytoplasm)

75. hypoxanthine transport
   hypoxanthine (s_0844) <-> hypoxanthine (s_0843)  (cytoplasm)

76. indole-3-acetaldehyde transport
   indol-3-ylacetaldehyde (s_0850) <-> indol-3-ylacetaldehyde (s_0851)  (cytoplasm)

77. inosine transport
   inosine (s_0857) -> inosine (s_0856)  (cytoplasm)

78. isoamyl alcohol transport
   isoamylol (s_0929) <-> isoamylol (s_0930)  (cytoplasm)

79. isobutyl alcohol transport
   isobutanol (s_0932) <-> isobutanol (s_0933)  (cytoplasm)

80. L-arabinitol transport
   L-arabinitol (s_0962) <-> L-arabinitol (s_0961)  (cytoplasm)

81. L-arabinoase transport
   L-arabinose (s_0964) <-> L-arabinose (s_0963)  (cytoplasm)
   Genes: HXT7 [YDR342C] or HXT4 [YHR092C]

82. L-homoserine transport
   L-homoserine (s_1015) <-> L-homoserine (s_1014)  (cytoplasm)

83. L-malate transport
   (S)-malate (s_0067) <-> (S)-malate (s_0066)  (cytoplasm)

84. alpha-ketoglutarate/malate transporter
   (S)-malate (s_0067) + 2-oxoglutarate (s_0180) <-> (S)-malate (s_0066) + 2-oxoglutarate (s_0181)  (cytoplasm)

85. 2-oxoglutarate transport
   2-oxoglutarate (s_0181) <-> 2-oxoglutarate (s_0180)  (cytoplasm)

86. L-sorbose transport
   L-sorbose (s_1044) <-> L-sorbose (s_1043)  (cytoplasm)
   Genes: HXT15 [YDL245C] or HXT7 [YDR342C] or HXT6 [YDR343C] or HXT3 [YDR345C] or HXT13 [YEL069C] or HXT10 [YFL011W] or HXT4 [YHR092C] or HXT5 [YHR096C] or HXT8 [YJL214W] or HXT9 [YJL219W] or HXT16 [YJR158W] or HXT17 [YNR072W] or HXT11 [YOL156W]

87. NMN transport
   NMN (s_1225) -> NMN (s_1224)  (cytoplasm)

88. O2 transport
   oxygen (s_1277) <-> oxygen (s_1275)  (cytoplasm)

89. oxaloacetate transport
   oxaloacetate (s_1271) <-> oxaloacetate (s_1272)  (cytoplasm)

90. oxidized glutathione uniport
   glutathione disulfide (s_0755) -> glutathione disulfide (s_0754)  (cytoplasm)
   Genes: OPT1 [YJL212C]

91. PAP uniport
   adenosine 3',5'-bismonophosphate (s_0391) <-> adenosine 3',5'-bismonophosphate (s_0390)  (cytoplasm)

92. phenylacetaldehyde transport
   phenylacetaldehyde (s_1318) <-> phenylacetaldehyde (s_1319)  (cytoplasm)

93. ribose transporter
   D-ribose (s_0576) -> D-ribose (s_0575)  (cytoplasm)
   Genes: HXT7 [YDR342C] or HXT4 [YHR092C]

94. succinate transport
   succinate (s_1459) <-> succinate (s_1458)  (cytoplasm)

95. thymidine transport
   thymidine (s_1494) <-> thymidine (s_1493)  (cytoplasm)

96. tryptophol transport
   tryptophol (s_1529) <-> tryptophol (s_1530)  (cytoplasm)

97. xanthine transport
   9H-xanthine (s_0358) <-> 9H-xanthine (s_0357)  (cytoplasm)

98. xanthosine transport
   xanthosine (s_1564) -> xanthosine (s_1563)  (cytoplasm)

99. xylitol transport
   xylitol (s_1567) <-> xylitol (s_1566)  (cytoplasm)
   Genes: HXT15 [YDL245C] or FPS1 [YLL043W]

100. 14-demethyllanosterol transport
   14-demethyllanosterol (s_2766) <-> 14-demethyllanosterol (s_0122)  (cytoplasm)

101. ergosta-5,7,22,24(28)-tetraen-3beta-ol transport
   ergosta-5,7,22,24(28)-tetraen-3beta-ol (s_2768) <-> ergosta-5,7,22,24(28)-tetraen-3beta-ol (s_0662)  (cytoplasm)

102. octanoate (n-C8:0) transport
   octanoate (s_1250) <-> octanoate (s_1248)  (cytoplasm)

103. decanoate (n-C10:0) transport
   decanoate (s_0597) <-> decanoate (s_0595)  (cytoplasm)

104. Sodium transport ATPase 5 (EC 3.6.3.7)
   ATP + H2O + sodium -> ADP + H+ + phosphate + sodium  (cytoplasm)
   Genes: ENA5 [YDR038C] or ENA2 [YDR039C] or ENA1 [YDR040C]
   Note: added after new annotation (PR #142)

105. glycerol 2-phosphate(2-) transport
   glycerol 2-phosphate(2-) (s_4063) <-> glycerol 2-phosphate(2-) (s_4062)  (cytoplasm)

106. L-Threonine phosphate transport in via proton symport
   H+ (s_0796) + O-phospho-L-threonine (s_4065) <-> H+ (s_0794) + O-phospho-L-threonine (s_4064)  (cytoplasm)

107. Guanosine transport via proton symport
   H+ (s_0796) + guanosine 2'-monophosphate (s_4067) <-> H+ (s_0794) + guanosine 2'-monophosphate (s_4066)  (cytoplasm)
   Note: added after the Biolog update (PR #149); guanosine 2'-monophosphate_P Source

108. Guanosine transport via proton symport(for 3'-GMP)
   H+ (s_0796) + 3'-GMP (s_4069) <-> H+ (s_0794) + 3'-GMP (s_4068)  (cytoplasm)
   Note: added after the Biolog update (PR #149); 3'-GMP_P Source

109. 2-Phosphoglycolate transport in/out via proton symport
   H+ (s_0796) + 2-phosphoglycolate (s_4070) <-> H+ (s_0794) + 2-phosphoglycolate (s_4071)  (cytoplasm)

110. cysteamine S-phosphate transport via proton symport
   cysteamine S-phosphate (s_4075) <-> cysteamine S-phosphate (s_4072)  (cytoplasm)
   Note: added after the Biolog update (PR #149); cysteamine S-phosphate_P Source

111. 2-aminobutyrate transport
   H+ (s_0796) + 2-aminobutanoate (s_4080) <-> H+ (s_0794) + 2-aminobutanoate (s_4079)  (cytoplasm)
   Note: added after the Biolog update (PR #149); 2-aminobutanoate_N Source

112. Uridine 2'-phosphate transport in via proton symport
   H+ (s_0796) + uridine 2'-phosphate (s_4082) <-> H+ (s_0794) + uridine 2'-phosphate (s_4081)  (cytoplasm)

113. 3'-UMP transport in via proton symport
   H+ (s_0796) + 3'-UMP (s_4084) <-> H+ (s_0794) + 3'-UMP (s_4083)  (cytoplasm)

114. Gly-Met transport via proton symport
   H+ (s_0796) + Gly-Met (s_4085) <-> H+ (s_0794) + Gly-Met (s_4086)  (cytoplasm)
   Genes: DAL5 [YJR152W] or PTR2 [YKR093W]

115. N-phosphocreatine transport
   H+ (s_0796) + N-phosphocreatine (s_4090) <-> H+ (s_0794) + N-phosphocreatine (s_4088)  (cytoplasm)
   Note: added after the Biolog update (PR #149); N-phosphocreatine_P Source

116. creatinine transport
   H+ (s_0796) + creatinine (s_4091) <-> H+ (s_0794) + creatinine (s_4089)  (cytoplasm)
   Note: added after the Biolog update (PR #149); N-phosphocreatine_P Source

117. L-arginine phosphate transport in/out via proton symport
   H+ (s_0796) + N(omega)-phospho-L-arginine (s_4093) <-> H+ (s_0794) + N(omega)-phospho-L-arginine (s_4092)  (cytoplasm)

118. Tripolyphosphate transport in via proton symport
   H+ (s_0796) + triphosphate (s_4099) <-> H+ (s_0794) + triphosphate (s_4098)  (cytoplasm)

119. Cytidine- 2'- Monophosphate transport in via proton symport
   H+ (s_0796) + cytidine 2'-phosphate (s_4101) <-> H+ (s_0794) + cytidine 2'-phosphate (s_4100)  (cytoplasm)

120. 2',3'-Cyclic UMP transport in via proton symport
   H+ (s_0796) + 2',3'-cyclic UMP (s_4103) <-> H+ (s_0794) + 2',3'-cyclic UMP (s_4102)  (cytoplasm)

121. 3-Sulfino-L-alanine transport via proton antiport
   H+ (s_0796) + 3-sulfino-L-alanine (s_4105) <-> H+ (s_0794) + 3-sulfino-L-alanine (s_4104)  (cytoplasm)

122. 3AMP transport via diffusion (extracellular to periplasm)
   3'-AMP (s_4107) <-> 3'-AMP (s_4106)  (cytoplasm)

123. Palatinose transport in via proton symport
   H+ (s_0796) + 6-O-alpha-D-glucopyranosyl-D-fructofuranose (s_4109) <-> H+ (s_0794) + 6-O-alpha-D-glucopyranosyl-D-fructofuranose (s_4108)  (cytoplasm)

124. Acetylcysteine transport via proton symport
   H+ (s_0796) + N-acetyl-L-cysteine (s_4111) <-> H+ (s_0794) + N-acetyl-L-cysteine (s_4110)  (cytoplasm)

125. etrathionate transport via diffusion
   tetrathionate (s_4114) <-> tetrathionate (s_4112)  (cytoplasm)

126. 5-Dehydro-D-gluconate transport via proton symport
   H+ (s_0796) + 5-dehydro-D-gluconate (s_4118) <-> H+ (s_0794) + 5-dehydro-D-gluconate (s_4117)  (cytoplasm)

127. ala-L-asp-L transport via proton symport
   H+ (s_0796) + Ala-Asp (s_4119) <-> H+ (s_0794) + Ala-Asp (s_4120)  (cytoplasm)
   Genes: DAL5 [YJR152W] or PTR2 [YKR093W]

128. 2',3'-Cyclic CMP transport in via proton symport
   H+ (s_0796) + 2',3'-cyclic CMP (s_4127) <-> H+ (s_0794) + 2',3'-cyclic CMP (s_4126)  (cytoplasm)

129. Methanol diffusion
   methanol (s_4123) -> methanol (s_4124)  (cytoplasm)

130. alpha-Methyl-D-glucoside transport via proton symport
   H+ (s_0796) + methyl alpha-D-glucopyranoside (s_4125) <-> H+ (s_0794) + methyl alpha-D-glucopyranoside (s_4122)  (cytoplasm)

131. D-tagatose uptake via diffusion
   D-tagatose (s_4130) <-> D-tagatose (s_4128)  (cytoplasm)
   Genes: HXT15 [YDL245C] or HXT7 [YDR342C] or HXT6 [YDR343C] or HXT3 [YDR345C] or HXT13 [YEL069C] or HXT10 [YFL011W] or HXT4 [YHR092C] or HXT1 [YHR094C] or HXT5 [YHR096C] or HXT8 [YJL214W] or HXT9 [YJL219W] or HXT16 [YJR158W] or HXT2 [YMR011W] or HXT17 [YNR072W] or HXT11 [YOL156W]
   Note: added after the Biolog update (PR #149); D-tagatose_C Source

132. Ala-Gln transport via proton symport
   H+ (s_0796) + Ala-Gln (s_4034) <-> H+ (s_0794) + Ala-Gln (s_4035)  (cytoplasm)
   Genes: DAL5 [YJR152W] or PTR2 [YKR093W]

133. Ala-Thr transport via proton symport (extracellular to cytosol)
   H+ (s_0796) + Ala-Thr (s_4040) <-> H+ (s_0794) + Ala-Thr (s_4041)  (cytoplasm)
   Genes: DAL5 [YJR152W] or PTR2 [YKR093W]
   Note: added after the Biolog update (PR #149); Ala-Thr_N Source

134. Gly-Asn transport via proton symport (extracellular to cytosol)
   H+ (s_0796) + Gly-Asn (s_4053) <-> H+ (s_0794) + Gly-Asn (s_4054)  (cytoplasm)
   Genes: DAL5 [YJR152W] or PTR2 [YKR093W]
   Note: added after the Biolog update (PR #149); Gly-Asn_N Source

135. glycerol 1-phosphate transport
   glycerol 1-phosphate (s_4049) <-> glycerol 1-phosphate (s_4048)  (cytoplasm)
   Note: added after the Biolog update (PR #149); glycerol 1-phosphate_P Source

136. D-O-Phosphoserine transport in/out via proton symport
   H+ (s_0796) + O-phosphonatooxy-D-serine(2-) (s_4078) <-> H+ (s_0794) + O-phosphonatooxy-D-serine(2-) (s_4077)  (cytoplasm)

137. L-alanyl-L-glutamate transport in via proton symport
   H+ (s_0796) + Ala-Glu (s_4037) <-> H+ (s_0794) + Ala-Glu (s_4038)  (cytoplasm)
   Genes: DAL5 [YJR152W] or PTR2 [YKR093W]

138. L-Cysteate transport via proton symport
   H+ (s_0796) + L-cysteate (s_4139) <-> H+ (s_0794) + L-cysteate (s_4138)  (cytoplasm)

139. 2-Hydroxyethanesulfonate transport via proton symport
   H+ (s_0796) + 2-hydroxyethane-1-sulfonate (s_4116) <-> H+ (s_0794) + 2-hydroxyethane-1-sulfonate (s_4115)  (cytoplasm)

140. 3-Oxalomalate transport via proton symport
   H+ (s_0796) + 3-oxalomalate(3-) (s_4137) <-> H+ (s_0794) + 3-oxalomalate(3-) (s_4136)  (cytoplasm)

141. Gly-Gln transport via proton symport
   H+ (s_0796) + Gly-Gln (s_4056) <-> H+ (s_0794) + Gly-Gln (s_4057)  (cytoplasm)
   Genes: DAL5 [YJR152W] or PTR2 [YKR093W]

142. N-Acetylmethionine transport via proton symport
   H+ (s_0796) + N(alpha)-acetyl-L-methionine (s_4135) <-> H+ (s_0794) + N(alpha)-acetyl-L-methionine (s_4134)  (cytoplasm)

143. Phosphotyrosine transport via proton symport
   H+ (s_0796) + O(4)-phospho-L-tyrosine (s_4097) <-> H+ (s_0794) + O(4)-phospho-L-tyrosine (s_4096)  (cytoplasm)

144. Ala-His transport via proton symport
   H+ (s_0796) + Ala-His (s_4050) <-> H+ (s_0794) + Ala-His (s_4051)  (cytoplasm)
   Genes: DAL5 [YJR152W] or PTR2 [YKR093W]

145. thymidine 3-monophosphate transport
   thymidine 3'-monophosphate (s_4045) <-> thymidine 3'-monophosphate (s_4044)  (cytoplasm)
   Note: added after the Biolog update (PR #149); thymidine 3'-monophosphate_P Source

146. thymidine 5-monophosphate transport
   thymidine 5'-monophosphate (s_4047) <-> thymidine 5'-monophosphate (s_4046)  (cytoplasm)
   Note: added after the Biolog update (PR #149); thymidine 5'-monophosphate_P Source

147. Gly-Glu transport via proton symport (extracellular to cytosol)
   H+ (s_0796) + Gly-Glu (s_4059) <-> H+ (s_0794) + Gly-Glu (s_4060)  (cytoplasm)
   Genes: DAL5 [YJR152W] or PTR2 [YKR093W]
   Note: added after the Biolog update (PR #149); Gly-Glu_N Source

148. 23cGMP transport via diffusion (extracellular to periplasm)
   2',3'-cyclic GMP (s_4095) <-> 2',3'-cyclic GMP (s_4094)  (cytoplasm)

149. D-Glycerate 2-phosphate transport in/out via proton symport
   H+ (s_0796) + 2-phospho-D-glyceric acid (s_4141) <-> 2-phospho-D-glyceric acid (s_0188) + H+ (s_0794)  (cytoplasm)

150. 3-Phospho-D-glycerate transport in/out via proton symport
   H+ (s_0796) + 3-phosphonato-D-glycerate(3-) (s_4142) <-> 3-phosphonato-D-glycerate(3-) (s_0260) + H+ (s_0794)  (cytoplasm)

151. D-glucose 1-phosphate transport via diffusion
   D-glucose 1-phosphate (s_4145) <-> D-glucose 1-phosphate (s_0567)  (cytoplasm)

152. carbamoyl phosphate nuclear transport via diffusion
   carbamoyl phosphate (s_4146) <-> carbamoyl phosphate (s_0455)  (cytoplasm)

153. Met-Ala transport via proton symport (extracellular to cytosol)
   H+ (s_0796) + Met-Ala (s_4143) <-> H+ (s_0794) + Met-Ala (s_4144)  (cytoplasm)
   Genes: DAL5 [YJR152W] or PTR2 [YKR093W]
   Note: added after the Biolog update (PR #149); Met-Ala_N Source

154. O-Phospho-L-serine transport in via proton symport
   H+ (s_0796) + 3-phospho-serine (s_4147) <-> 3-phospho-serine (s_0259) + H+ (s_0794)  (cytoplasm)

155. GMP transport via proton symport
   H+ (s_0796) + GMP (s_4148) <-> GMP (s_0782) + H+ (s_0794)  (cytoplasm)

156. myo-inositol phosphate transport via diffusion (extracellular to periplasm)
   myo-inositol hexakisphosphate (s_4149) <-> myo-inositol hexakisphosphate (s_1158)  (cytoplasm)

157. D-glucose 6-phosphate transport
   D-glucose 6-phosphate (s_4150) <-> D-glucose 6-phosphate (s_0568)  (cytoplasm)

158. UMP transport
   UMP (s_4151) <-> UMP (s_1545)  (cytoplasm)

159. Phosphoenolpyruvate transport in via proton symport
   H+ (s_0796) + phosphoenolpyruvate (s_4152) <-> H+ (s_0794) + phosphoenolpyruvate (s_1360)  (cytoplasm)

160. Mannose 6-phosphate transport via diffusion (extracellular to periplasm)
   D-mannose 6-phosphate (s_4153) <-> D-mannose 6-phosphate (s_0574)  (cytoplasm)

161. 6-Phospho-D-gluconate transport in/out via proton symport
   H+ (s_0796) + 6-phospho-D-gluconate (s_4155) <-> 6-phospho-D-gluconate (s_0340) + H+ (s_0794)  (cytoplasm)

162. MAN1P transport in/out via proton symport
   H+ (s_0796) + D-mannose 1-phosphate (s_4156) <-> D-mannose 1-phosphate (s_0573) + H+ (s_0794)  (cytoplasm)

163. Pyrophosphate transport in via proton symport
   2 H+ (s_0796) + diphosphate (s_4157) <-> diphosphate (s_0633) + 2 H+ (s_0794)  (cytoplasm)

164. Choline phosphate intracellular transport
   choline phosphate (s_4158) <-> choline phosphate (s_0514)  (cytoplasm)
   Note: added after the Biolog update (PR #149); choline phosphate_P Source

165. thiosulfate transport
   thiosulfate (s_4159) <-> thiosulfate (s_4113)  (cytoplasm)

166. AMP transport in/out via proton symport
   H+ (s_0796) + AMP (s_4160) <-> AMP (s_0423) + H+ (s_0794)  (cytoplasm)

167. 23cAMP transport via diffusion (extracellular to periplasm)
   2',3'-cyclic AMP (s_4161) <-> 2',3'-cyclic AMP (s_0131)  (cytoplasm)

168. Adenosine- 2'-Monophosphate transport in via proton symport
   H+ (s_0796) + adenosine 2'-phosphate (s_4162) <-> adenosine 2'-phosphate (s_0389) + H+ (s_0794)  (cytoplasm)

169. CMP transport in/out via proton symport
   H+ (s_0796) + CMP (s_4163) <-> CMP (s_0526) + H+ (s_0794)  (cytoplasm)

170. D-glucosamine transport via diffusion (extracellular to periplasm)
   D-Glucosamine (s_4164) <-> D-Glucosamine (s_3953)  (cytoplasm)

171. 2-deoxy-D-ribose transport
   2-deoxy-D-ribose (s_4165) <-> 2-deoxy-D-ribose (s_0152)  (cytoplasm)
   Genes: HXT7 [YDR342C] or HXT4 [YHR092C]
   Note: added after the Biolog update (PR #149); 2-deoxy-D-ribose_C Source

172. Dihydroxyacetone transport via facilitated diffusion
   glycerone (s_4167) <-> glycerone (s_0771)  (cytoplasm)

173. Ala-Leu transport via proton symport (extracellular to cytosol)
   H+ (s_0796) + Ala-Leu (s_4168) <-> H+ (s_0794) + Ala-Leu (s_4169)  (cytoplasm)
   Genes: DAL5 [YJR152W] or PTR2 [YKR093W]
   Note: added after the Biolog update (PR #149); Ala-Leu_N Source

174. L-alanylglycine transport via proton antiport
   H+ (s_0796) + Ala-Gly (s_4170) <-> H+ (s_0794) + Ala-Gly (s_4171)  (cytoplasm)
   Genes: DAL5 [YJR152W] or PTR2 [YKR093W]

175. N-acetyl-L-glutamate transport
   N-acetyl-L-glutamate (s_4172) <-> N-acetyl-L-glutamate (s_4173)  (cytoplasm)
   Note: added after the Biolog update (PR #149); N-acetyl-L-glutamate_N Source

176. Lipoamide transport via proton symport
   H+ (s_0796) + lipoamide (s_4174) <-> H+ (s_0794) + lipoamide (s_4175)  (cytoplasm)

177. L-methionine S-oxide transport via diffusion (extracellular)
   L-Methionine S-oxide (s_4176) <-> L-Methionine S-oxide (s_3837)  (cytoplasm)

178. Cysteamine transport via proton antiport
   H+ (s_0796) + cysteamine (s_4074) <-> H+ (s_0794) + cysteamine (s_4073)  (cytoplasm)

179. Ca(2+) transport
   H+ (s_0796) + Ca(2+) (s_4199) <-> H+ (s_0794) + Ca(2+) (s_3880)  (cytoplasm)
   Genes: SMF1 [YOL122C]
   Note: added for BiomassUpdate (PR #174)

180. chloride transport
   chloride (s_4200) <-> chloride (s_3778)  (cytoplasm)
   Genes: BOR1 [YNL275W]
   Note: added for BiomassUpdate (PR #174)

181. Cu2(+) transport
   H+ (s_0796) + Cu2(+) (s_4201) <-> H+ (s_0794) + Cu2(+) (s_4019)  (cytoplasm)
   Genes: SMF1 [YOL122C]
   Note: added for BiomassUpdate (PR #174)

182. Mn(2+) transport
   H+ (s_0796) + Mn(2+) (s_4202) <-> H+ (s_0794) + Mn(2+) (s_3801)  (cytoplasm)
   Genes: ALR1 [YOL130W]
   Note: added for BiomassUpdate (PR #174)

183. Zn(2+) transport
   H+ (s_0796) + Zn(2+) (s_4203) <-> H+ (s_0794) + Zn(2+) (s_3822)  (cytoplasm)
   Genes: ZRT1 [YGL255W] or ZRT2 [YLR130C]
   Note: added for BiomassUpdate (PR #174)

184. Mg(2+) transport
   H+ (s_0796) + Mg(2+) (s_4204) <-> H+ (s_0794) + Mg(2+) (s_4013)  (cytoplasm)
   Genes: HIP1 [YGR191W] or ALR1 [YOL130W]
   Note: added for BiomassUpdate (PR #174)

185. ethyl hexanoate transport
   ethyl hexanoate (s_4221) <-> ethyl hexanoate (s_4226)  (cytoplasm)
   Note: added for FA ester pathways (PR #190)

186. ethyl octanoate transport
   ethyl octanoate (s_4222) <-> ethyl octanoate (s_4227)  (cytoplasm)
   Note: added for FA ester pathways (PR #190)

187. ethyl butanoate transport
   ethyl butanoate (s_4223) <-> ethyl butanoate (s_4228)  (cytoplasm)
   Note: added for FA ester pathways (PR #190)

188. hexyl acetate transport
   hexyl acetate (s_4224) -> hexyl acetate (s_4229)  (cytoplasm)
   Note: added for FA ester pathways (PR #190)

189. ethyl decanoate transport
   ethyl decanoate (s_4225) -> ethyl decanoate (s_4230)  (cytoplasm)
   Note: added for FA ester pathways (PR #190)

190. propanal transport, cytosol
   propanal (s_4232) <-> propanal (s_4236)  (cytoplasm)
   Note: added for FA ester pathways (PR #190)

191. 1-propyl alcohol transport, cytosol
   propanol (s_4233) <-> propanol (s_4237)  (cytoplasm)
   Note: added for FA ester pathways (PR #190)

192. methional transport, cytosol
   methional (s_4238) <-> methional (s_4242)  (cytoplasm)
   Note: added for FA ester pathways (PR #190)

193. methionol transport, cytosol
   methionol (s_4239) <-> methionol (s_4243)  (cytoplasm)
   Note: added for FA ester pathways (PR #190)

194. (4-hydroxyphenyl)acetaldehyde transport, cytosol
   (4-hydroxyphenyl)acetaldehyde (s_4244) <-> (4-hydroxyphenyl)acetaldehyde (s_4248)  (cytoplasm)
   Note: added for FA ester pathways (PR #190)

195. tyrosol transport, cytosol
   tyrosol (s_4245) <-> tyrosol (s_4249)  (cytoplasm)
   Note: added for FA ester pathways (PR #190)

196. tyrosyl acetate transport
   tyrosyl acetate (s_4254) -> tyrosyl acetate (s_4255)  (cytoplasm)
   Note: added for FA ester pathways (PR #190)

197. methionyl acetate transport
   methionyl acetate (s_4256) -> methionyl acetate (s_4257)  (cytoplasm)
   Note: added for FA ester pathways (PR #190)

198. propyl acetate transport
   propyl acetate (s_4258) -> propyl acetate (s_4259)  (cytoplasm)
   Note: added for FA ester pathways (PR #190)

199. ethyl propionate transport
   ethyl propionate (s_4261) -> ethyl propionate (s_4262)  (cytoplasm)
   Genes: AQR1 [YNL065W] or JEN1 [YKL217W]
   Note: added for FA ester pathways (PR #190)

200. ethyl-(2S)-lactate transport
   ethyl (2S)-lactate (s_4271) <-> ethyl (2S)-lactate (s_4270)  (cytoplasm)
   Note: Volatile esters and polyphosphate curation (PR #337)

201. ethyl-(2R)-lactate transport
   ethyl (2R)-lactate (s_4273) <-> ethyl (2R)-lactate (s_4272)  (cytoplasm)
   Note: Volatile esters and polyphosphate curation (PR #337)

202. diethyl-succinate transport
   diethyl succinate (s_4274) <-> diethyl succinate (s_4275)  (cytoplasm)
   Note: Volatile esters and polyphosphate curation (PR #337)

203. monoethyl-succinate transport
   monoethyl succinate (s_4276) <-> monoethyl succinate (s_4277)  (cytoplasm)
   Note: Volatile esters and polyphosphate curation (PR #337)

204. ethyl-benzoate transport
   ethyl benzoate (s_4278) <-> ethyl benzoate (s_4279)  (cytoplasm)
   Note: Volatile esters and polyphosphate curation (PR #337)

205. ethyl-pyruvate transport
   ethyl pyruvate (s_4280) <-> ethyl pyruvate (s_4281)  (cytoplasm)
   Note: Volatile esters and polyphosphate curation (PR #337)

206. benzyl-acetate transport
   benzyl acetate (s_4288) <-> benzyl acetate (s_4289)  (cytoplasm)
   Note: Volatile esters and polyphosphate curation (PR #337)

207. ethyl-isobutyrate transport
   ethyl isobutyrate (s_4286) <-> ethyl isobutyrate (s_4287)  (cytoplasm)
   Note: Volatile esters and polyphosphate curation (PR #337)

208. ethyl-2-methylbutyrate transport
   ethyl 2-methylbutyrate (s_4283) <-> ethyl 2-methylbutyrate (s_4284)  (cytoplasm)
   Note: Volatile esters and polyphosphate curation (PR #337)

Genes: PMP1, PMP2, PMA1, PMA2, YND1, ADY2, FCY2, FCY21, FCY22, ATO3, MEP1, MEP2, MEP3, TPN1, HXT15, HXT7, HXT6, HXT3, HXT13, HXT10, HXT4, HXT1, HXT5, HXT8, HXT9, HXT16, HXT2, HXT17, HXT11, GAL2, HXT14, MPH2, STL1, MPH3, CIN10, OPT1, AQY3, FPS1, AGP1, GAP1, TAT2, PUT4, DIP5, ITR1, ITR2, FET4, FET3, GNP1, BAP2, TAT1, BAP3, HIP1, LYP1, MUP1, MUP3, AGP3, TMS1, PHO89, PHO87, PHO90, PHO84, PHO91, NHX1, TRK1, TPO1, TPO4, SAM3, NHA1, AGP2, DUR3, TPO2, TPO3, SUL1, SUL2, AQY2, AQY1, ENA5, ENA2, ENA1, DAL5, PTR2, SMF1, BOR1, ALR1, ZRT1, ZRT2, AQR1, JEN1

Subsystem: Transport [c, e]